A KEGG organism pathway
Organism: Celeribacter indicus (Prokaryotes > Bacteria > Alphaproteobacteria > Celeribacter) (part 3 of 3)
Projected from a reference pathway through KEGG orthologs, so not all of it need apply to this organism.

Further reactions:
* D-Gluconic acid <=> 2-Keto-D-gluconic acid. D-Gluconic acid + FAD <=> 2-Keto-D-gluconic acid + FADH2 (R01741, EC 1.1.99.3). Catalysed by gluconate 2-dehydrogenase alpha chain: P73_2426; gluconate 2-dehydrogenase gamma chain: P73_2427.
* L-Aspartate 4-semialdehyde <=> (2S,4S)-4-Hydroxy-2,3,4,5-tetrahydrodipicolinate. L-Aspartate 4-semialdehyde + Pyruvate <=> (2S,4S)-4-Hydroxy-2,3,4,5-tetrahydrodipicolinate + H2O (R10147, EC 4.3.3.7). Catalysed by 4-hydroxy-tetrahydrodipicolinate synthase: P73_0572, P73_2866.
* 5-Hydroxyectoine <=> (2S,3S)-2-Acetamido-3-hydroxy-4-aminobutyrate. 5-Hydroxyectoine + H2O <=> (2S,3S)-2-Acetamido-3-hydroxy-4-aminobutyrate (R13638, EC 3.5.4.44). Catalysed by ectoine hydrolase: P73_1149.
* 3-Hydroxypimeloyl-CoA <=> 3-Oxopimeloyl-CoA. 3-Hydroxypimeloyl-CoA + NAD+ <=> 3-Oxopimeloyl-CoA + NADH + H+ (R05305, EC 1.1.1.35). Catalysed by 3-hydroxyacyl-CoA dehydrogenase / enoyl-CoA hydratase / 3-hydroxybutyryl-CoA epimerase: P73_0892; 3-hydroxyacyl-CoA dehydrogenase: P73_3009.
* Xanthine <=> Urate. Xanthine + NAD+ + H2O <=> Urate + NADH + H+ (R02103, EC 1.17.1.4). Catalysed by xanthine dehydrogenase YagR molybdenum-binding subunit: P73_4157; xanthine dehydrogenase YagS FAD-binding subunit: P73_4156; xanthine dehydrogenase small subunit: P73_2404, P73_3805; xanthine dehydrogenase large subunit: P73_2405, P73_3806; xanthine dehydrogenase YagT iron-sulfur-binding subunit: P73_4155.
* 5-Hydroxyisourate <=> 5-Hydroxy-2-oxo-4-ureido-2,5-dihydro-1H-imidazole-5-carboxylate. 5-Hydroxyisourate + H2O <=> 5-Hydroxy-2-oxo-4-ureido-2,5-dihydro-1H-imidazole-5-carboxylate (R06601, EC 3.5.2.17). Catalysed by 5-hydroxyisourate hydrolase: P73_3910.
* (S)-Allantoin <=> Allantoate. (S)-Allantoin + H2O <=> Allantoate (R02425, EC 3.5.2.5). Catalysed by allantoinase: P73_1387; allantoinase: P73_3911.
* Urea <=> HCO3- + Ammonia. Urea + 2 H2O <=> HCO3- + 2 Ammonia (R13420, EC 3.5.1.5). Catalysed by urease subunit alpha: ureC (P73_3393); urease subunit beta: ureB (P73_3395); urease subunit gamma: P73_3396.
* Ammonia <=> L-Glutamine. ATP + L-Glutamate + Ammonia <=> ADP + Orthophosphate + L-Glutamine (R00253, EC 6.3.1.2). Catalysed by glutamine synthetase: P73_1641, P73_3524, P73_3526.
* (S)-Ureidoglycine <=> (S)-Ureidoglycolate. (S)-Ureidoglycine + H2O <=> (S)-Ureidoglycolate + Ammonia (R05554, EC 3.5.3.26). Catalysed by (S)-ureidoglycine aminohydrolase: P73_3912.
* (S)-Allantoin <=> (R)(-)-Allantoin (R03925, EC 5.1.99.3). Catalysed by allantoin racemase: P73_2323, P73_2385, P73_3945.
* Urate <=> 5-Hydroxyisourate. Urate + NADH + H+ + Oxygen <=> 5-Hydroxyisourate + NAD+ + H2O (R09514, EC 1.14.13.113). Catalysed by FAD-dependent urate hydroxylase: P73_3149.
* 3'-Phosphoadenylyl sulfate <=> Adenylyl sulfate. 3'-Phosphoadenylyl sulfate + H2O <=> Adenylyl sulfate + Orthophosphate (R00508, EC 3.1.3.7). Catalysed by 3'(2'), 5'-bisphosphate nucleotidase: P73_0272.
* O-Succinyl-L-homoserine + Hydrogen sulfide <=> L-Homocysteine + Succinate (R01288, EC 2.5.1.-). Catalysed by O-succinylhomoserine sulfhydrylase: P73_3485.
* Hydrogen sulfide <=> Polysulfide. n Hydrogen sulfide + n Quinone <=> Polysulfide + n Hydroquinone (R10152, EC 1.8.5.4). Catalysed by sulfide:quinone oxidoreductase: P73_1474.
* 3-Oxoadipate <=> 2-Maleylacetate. 3-Oxoadipate + NAD+ <=> 2-Maleylacetate + NADH + H+ (R02988, EC 1.3.1.32). Catalysed by maleylacetate reductase: P73_0379.
* 3-Oxoadipate <=> 2-Maleylacetate. 3-Oxoadipate + NADP+ <=> 2-Maleylacetate + NADPH + H+ (R02989, EC 1.3.1.32). Catalysed by maleylacetate reductase: P73_0379.
* 3-Oxoadipate <=> 3-Oxoadipyl-CoA. Succinyl-CoA + 3-Oxoadipate <=> Succinate + 3-Oxoadipyl-CoA (R02990, EC 2.8.3.6). Catalysed by 3-oxoadipate CoA-transferase, alpha subunit: P73_0837; 3-oxoadipate CoA-transferase, beta subunit: P73_0838.
* Thiosulfate <=> Sulfite. Thiosulfate + Cyanide ion <=> Sulfite + Thiocyanate (R01931, EC 2.8.1.1). Catalysed by thiosulfate/3-mercaptopyruvate sulfurtransferase: P73_0570, P73_4013.
* Parapyruvate <=> Pyruvate. Parapyruvate <=> 2 Pyruvate (R00008, EC 4.1.3.17). Catalysed by 4-hydroxy-4-methyl-2-oxoglutarate aldolase: P73_4024.
* Carbamoyl phosphate <=> Ammonia + CO2. ATP + Ammonia + HCO3- <=> ADP + Carbamoyl phosphate + H2O (R00150, EC 2.7.2.2). Catalysed by carbamate kinase: P73_3733.
* D-Glucose 1-phosphate <=> UDP-glucose. UTP + D-Glucose 1-phosphate <=> Diphosphate + UDP-glucose (R00289, EC 2.7.7.9). Catalysed by UTP--glucose-1-phosphate uridylyltransferase: P73_0274.
* UDP-glucose <=> UDP-glucuronate. UDP-glucose + H2O + 2 NAD+ <=> UDP-glucuronate + 2 NADH + 2 H+ (R00286, EC 1.1.1.22). Catalysed by UDPglucose 6-dehydrogenase: P73_1361.
* 4-Carboxy-4-hydroxy-2-oxoadipate <=> Pyruvate + Oxaloacetate. 4-Carboxy-4-hydroxy-2-oxoadipate <=> Oxaloacetate + Pyruvate (R00350, EC 4.1.3.17). Catalysed by 4-hydroxy-4-methyl-2-oxoglutarate aldolase: P73_4024.
* O-Phospho-L-serine <=> L-Serine. O-Phospho-L-serine + H2O <=> L-Serine + Orthophosphate (R00582, EC 3.1.3.3). Catalysed by phosphoserine phosphatase: P73_0036.
* Ethanol <=> Acetaldehyde. Ethanol + NAD+ <=> Acetaldehyde + NADH + H+ (R00754, EC 1.1.1.1). Catalysed by S-(hydroxymethyl)glutathione dehydrogenase / alcohol dehydrogenase: P73_1550, P73_4466; alcohol dehydrogenase, propanol-preferring: P73_0470, P73_4376, P73_4455.
* D-Fructose 1-phosphate <=> Glycerone phosphate. D-Fructose 1-phosphate <=> Glycerone phosphate + D-Glyceraldehyde (R02568, EC 4.1.2.13). Catalysed by fructose-bisphosphate aldolase, class I: P73_1707.
* alpha-D-Glucose <=> beta-D-Glucose (R01602, EC 5.1.3.3). Catalysed by aldose 1-epimerase: P73_3908.
* D-Glucono-1,5-lactone <=> D-Gluconic acid. D-Glucono-1,5-lactone + H2O <=> D-Gluconic acid (R01519, EC 3.1.1.17). Catalysed by gluconolactonase: P73_2059.
* beta-D-Glucose <=> beta-D-Glucose 6-phosphate. ATP + beta-D-Glucose <=> ADP + beta-D-Glucose 6-phosphate (R01600, EC 2.7.1.2). Catalysed by glucokinase: P73_2187.
* alpha-D-Glucose <=> alpha-D-Glucose 6-phosphate. ATP + alpha-D-Glucose <=> ADP + alpha-D-Glucose 6-phosphate (R01786, EC 2.7.1.2). Catalysed by glucokinase: P73_2187.
* D-Glucose 1-phosphate <=> alpha-D-Glucose 6-phosphate (R00959, EC 5.4.2.2). Catalysed by phosphoglucomutase: P73_3062.
* Butanal <=> Butanoyl-CoA. Butanal + CoA + NAD+ <=> Butanoyl-CoA + NADH + H+ (R01172, EC 1.2.1.10, 1.2.1.87). Catalysed by acetaldehyde/propanal dehydrogenase: P73_1381.
* Benzoyl phosphate <=> Benzoate. Benzoyl phosphate + H2O <=> Benzoate + Orthophosphate (R01421, EC 3.6.1.7). Catalysed by acylphosphatase: P73_3854.
* Pyridoxine <=> Pyridoxal. Pyridoxine + NADP+ <=> Pyridoxal + NADPH + H+ (R01708, EC 1.1.1.65). Catalysed by pyridoxine 4-dehydrogenase: P73_3974, P73_4087.
* Pyridoxamine <=> Pyridoxal. Pyridoxamine + H2O + Oxygen <=> Pyridoxal + Ammonia + Hydrogen peroxide (R01710, EC 1.4.3.5). Catalysed by pyridoxamine 5'-phosphate oxidase: P73_2991.
* Pyridoxine <=> Pyridoxal. Pyridoxine + Oxygen <=> Pyridoxal + Hydrogen peroxide (R01711, EC 1.4.3.5). Catalysed by pyridoxamine 5'-phosphate oxidase: P73_2991.
* O-Phospho-L-homoserine <=> L-Threonine. O-Phospho-L-homoserine + H2O <=> L-Threonine + Orthophosphate (R01466, EC 4.2.3.1). Catalysed by threonine synthase: P73_1235.
* L-Threonine <=> Glycine. L-Threonine <=> Glycine + Acetaldehyde (R00751, EC 4.1.2.48). Catalysed by threonine aldolase: P73_3642.
* L-Homoserine <=> L-Aspartate 4-semialdehyde. L-Homoserine + NAD+ <=> L-Aspartate 4-semialdehyde + NADH + H+ (R01773, EC 1.1.1.3). Catalysed by homoserine dehydrogenase: P73_3321.
* L-Homoserine <=> L-Aspartate 4-semialdehyde. L-Homoserine + NADP+ <=> L-Aspartate 4-semialdehyde + NADPH + H+ (R01775, EC 1.1.1.3). Catalysed by homoserine dehydrogenase: P73_3321.
* L-Homoserine <=> O-Succinyl-L-homoserine. Succinyl-CoA + L-Homoserine <=> CoA + O-Succinyl-L-homoserine (R01777, EC 2.3.1.46). Catalysed by homoserine O-succinyltransferase/O-acetyltransferase: P73_2221.
* L-Rhamnose <=> L-Rhamnulose (R02437, EC 5.3.1.14). Catalysed by L-rhamnose isomerase / sugar isomerase: P73_1658.
* (S)-Lactate <=> Pyruvate. (S)-Lactate + NAD+ <=> Pyruvate + NADH + H+ (R00703, EC 1.1.1.27). Catalysed by L-lactate dehydrogenase: P73_3207.
* (4R,7R)-4-Isopropenyl-7-methyl-2-oxo-oxepanone <=> (3R)-6-Hydroxy-3-isopropenyl-heptanoate. (4R,7R)-4-Isopropenyl-7-methyl-2-oxo-oxepanone + H2O <=> (3R)-6-Hydroxy-3-isopropenyl-heptanoate (R06390, EC 3.1.1.83). Catalysed by epsilon-lactone hydrolase: P73_3829.
* Trimethylamine N-oxide <=> Dimethylamine. Trimethylamine N-oxide <=> Dimethylamine + Formaldehyde (R02512, EC 4.1.2.32). Catalysed by trimethylamine-oxide aldolase: P73_0140.
* epsilon-Caprolactone <=> 6-Hydroxyhexanoic acid. epsilon-Caprolactone + H2O <=> 6-Hydroxyhexanoic acid (R03751, EC 3.1.1.17, 3.1.1.83). Catalysed by gluconolactonase: P73_2059; epsilon-lactone hydrolase: P73_3829.
* N-Succinyl-LL-2,6-diaminoheptanedioate <=> LL-2,6-Diaminoheptanedioate. N-Succinyl-LL-2,6-diaminoheptanedioate + H2O <=> Succinate + LL-2,6-Diaminoheptanedioate (R02734, EC 3.5.1.18). Catalysed by succinyl-diaminopimelate desuccinylase: P73_0051.
* LL-2,6-Diaminoheptanedioate <=> meso-2,6-Diaminoheptanedioate (R02735, EC 5.1.1.7). Catalysed by diaminopimelate epimerase: dapF (P73_0316).
* meso-2,6-Diaminoheptanedioate <=> L-Lysine. meso-2,6-Diaminoheptanedioate <=> L-Lysine + CO2 (R00451, EC 4.1.1.20). Catalysed by diaminopimelate decarboxylase: P73_4251.
* 2-Carboxy-2,5-dihydro-5-oxofuran-2-acetate <=> 3-Carboxy-cis,cis-muconate (R03307, EC 5.5.1.2). Catalysed by 3-carboxy-cis,cis-muconate cycloisomerase: P73_0845.
* 2-Carboxy-2,5-dihydro-5-oxofuran-2-acetate <=> 2-Oxo-2,3-dihydrofuran-5-acetate. 2-Carboxy-2,5-dihydro-5-oxofuran-2-acetate <=> 2-Oxo-2,3-dihydrofuran-5-acetate + CO2 (R03470, EC 4.1.1.44). Catalysed by 4-carboxymuconolactone decarboxylase: P73_0842, P73_3434, P73_4426, P73_4518.
* D-Allose 6-phosphate <=> D-Allulose 6-phosphate (R09030, EC 5.3.1.6). Catalysed by ribose 5-phosphate isomerase B: P73_3516, P73_4029.
* (2E)-5-Methylhexa-2,4-dienoyl-CoA <=> 3-Hydroxy-5-methylhex-4-enoyl-CoA. (2E)-5-Methylhexa-2,4-dienoyl-CoA + H2O <=> 3-Hydroxy-5-methylhex-4-enoyl-CoA (R08093, EC 4.2.1.17). Catalysed by enoyl-CoA hydratase: P73_0339; 3-hydroxyacyl-CoA dehydrogenase / enoyl-CoA hydratase / 3-hydroxybutyryl-CoA epimerase: P73_0892.
* 3-Hydroxy-5-methylhex-4-enoyl-CoA <=> 5-Methyl-3-oxo-4-hexenoyl-CoA. 3-Hydroxy-5-methylhex-4-enoyl-CoA + NAD+ <=> 5-Methyl-3-oxo-4-hexenoyl-CoA + NADH + H+ (R08094, EC 1.1.1.35). Catalysed by 3-hydroxyacyl-CoA dehydrogenase / enoyl-CoA hydratase / 3-hydroxybutyryl-CoA epimerase: P73_0892.
* (S)-4-Hydroxymandelate <=> 4-Hydroxyphenylglyoxylate. (S)-4-Hydroxymandelate + Acceptor <=> 4-Hydroxyphenylglyoxylate + Reduced acceptor (R04160, EC 1.1.99.31). Catalysed by (S)-mandelate dehydrogenase: P73_2967.
* Chloranil <=> Tetrachlorohydroquinone. Tetrachlorohydroquinone + NAD+ <=> Chloranil + NADH + H+ (R11585, EC 1.1.1.404). Catalysed by tetrachlorobenzoquinone reductase: P73_2874.
* 2-Chloromaleylacetate <=> 2-Maleylacetate. 2-Chloromaleylacetate + NADH <=> 2-Maleylacetate + NAD+ + Cl- (R05355, EC 1.3.1.32). Catalysed by maleylacetate reductase: P73_0379.
* O-Phospho-L-serine <=> 3-Phosphonooxypyruvate. O-Phospho-L-serine + 2-Oxoglutarate <=> 3-Phosphonooxypyruvate + L-Glutamate (R04173, EC 2.6.1.52). Catalysed by phosphoserine aminotransferase: P73_0035.
* 2,3,4,5-Tetrahydrodipicolinate <=> (2S,4S)-4-Hydroxy-2,3,4,5-tetrahydrodipicolinate. 2,3,4,5-Tetrahydrodipicolinate + NAD+ + H2O <=> (2S,4S)-4-Hydroxy-2,3,4,5-tetrahydrodipicolinate + NADH + H+ (R04198, EC 1.17.1.8). Catalysed by 4-hydroxy-tetrahydrodipicolinate reductase: P73_0441.
* 2,3,4,5-Tetrahydrodipicolinate <=> (2S,4S)-4-Hydroxy-2,3,4,5-tetrahydrodipicolinate. 2,3,4,5-Tetrahydrodipicolinate + NADP+ + H2O <=> (2S,4S)-4-Hydroxy-2,3,4,5-tetrahydrodipicolinate + NADPH + H+ (R04199, EC 1.17.1.8). Catalysed by 4-hydroxy-tetrahydrodipicolinate reductase: P73_0441.
* 3-Chloro-cis,cis-muconate <=> Protoanemonin. 3-Chloro-cis,cis-muconate <=> Protoanemonin + Hydrochloric acid + CO2 (R05390, EC 5.5.1.1). Catalysed by muconate cycloisomerase: P73_1121.
* Protoanemonin <=> cis-Acetylacrylate. Protoanemonin + H2O <=> cis-Acetylacrylate (R05510, EC 3.1.1.45). Catalysed by carboxymethylenebutenolidase: P73_0170.
* 2-Bromomaleylacetate <=> 2-Maleylacetate. 2-Bromomaleylacetate + NADH + H+ <=> 2-Maleylacetate + NAD+ + Bromide (R07781, EC 1.3.1.32). Catalysed by maleylacetate reductase: P73_0379.
* 2,3,4,5-Tetrahydrodipicolinate <=> N-Succinyl-2-L-amino-6-oxoheptanedioate. Succinyl-CoA + 2,3,4,5-Tetrahydrodipicolinate + H2O <=> CoA + N-Succinyl-2-L-amino-6-oxoheptanedioate (R04365, EC 2.3.1.117). Catalysed by 2,3,4,5-tetrahydropyridine-2,6-dicarboxylate N-succinyltransferase: dapD (P73_0043).
* N-Succinyl-LL-2,6-diaminoheptanedioate <=> N-Succinyl-2-L-amino-6-oxoheptanedioate. N-Succinyl-LL-2,6-diaminoheptanedioate + 2-Oxoglutarate <=> N-Succinyl-2-L-amino-6-oxoheptanedioate + L-Glutamate (R04475, EC 2.6.1.17). Catalysed by acetylornithine/N-succinyldiaminopimelate aminotransferase: argD (P73_0857).
* cis-4-Carboxymethylenebut-2-en-4-olide <=> 2-Maleylacetate. cis-4-Carboxymethylenebut-2-en-4-olide + H2O <=> 2-Maleylacetate (R03893, EC 3.1.1.45). Catalysed by carboxymethylenebutenolidase: P73_0170.
* 1,1-Dichloro-2,2-bis(4-chlorophenyl)ethylene <=> cis-3-[2,2-Dichloro-1-(4-chlorophenyl)vinyl]-6-chlorocyclohexa-3,5-diene-1,2-diol. 1,1-Dichloro-2,2-bis(4-chlorophenyl)ethylene + NADH + H+ + Oxygen <=> cis-3-[2,2-Dichloro-1-(4-chlorophenyl)vinyl]-6-chlorocyclohexa-3,5-diene-1,2-diol + NAD+ (R05475, EC 1.14.12.-). Catalysed by biphenyl 2,3-dioxygenase subunit alpha: P73_0346; biphenyl 2,3-dioxygenase subunit beta: P73_0347; biphenyl 2,3-dioxygenase ferredoxin component: P73_0348.
* 3-Sulfocatechol <=> 2-Hydroxymuconate. 3-Sulfocatechol + Oxygen + H2O <=> 2-Hydroxymuconate + Sulfite (R07795, EC 1.13.11.2). Catalysed by catechol 2,3-dioxygenase: P73_0353.
* Chloroacetaldehyde <=> Chloroacetic acid. Chloroacetaldehyde + NAD+ + H2O <=> Chloroacetic acid + NADH + H+ (R05286, EC 1.2.1.3). Catalysed by aldehyde dehydrogenase (NAD+): P73_0792, P73_2557, P73_4467, P73_4493.
* Chloroacetic acid <=> Glycolate. Chloroacetic acid + H2O <=> Glycolate + Hydrochloric acid (R05287, EC 3.8.1.2). Catalysed by 2-haloacid dehalogenase: P73_0535, P73_0811.
* 4-Methylmuconolactone <=> 3-Methyl-cis,cis-hexadienedioate (R05300, EC 5.5.1.1). Catalysed by muconate cycloisomerase: P73_1121.
* trans-3-Chloro-2-propene-1-ol <=> trans-3-Chloroallyl aldehyde. trans-3-Chloro-2-propene-1-ol + NAD+ <=> trans-3-Chloroallyl aldehyde + NADH + H+ (R05233, EC 1.1.1.1). Catalysed by S-(hydroxymethyl)glutathione dehydrogenase / alcohol dehydrogenase: P73_1550, P73_4466; alcohol dehydrogenase, propanol-preferring: P73_0470, P73_4376, P73_4455.
* trans-3-Chloroallyl aldehyde <=> trans-3-Chloroacrylic acid. trans-3-Chloroallyl aldehyde + H2O <=> trans-3-Chloroacrylic acid + 2 H+ (R05237, EC 1.2.1.3). Catalysed by aldehyde dehydrogenase (NAD+): P73_0792, P73_2557, P73_4467, P73_4493.
* cis-3-Chloro-2-propene-1-ol <=> cis-3-Chloroallyl aldehyde. cis-3-Chloro-2-propene-1-ol + NAD+ <=> cis-3-Chloroallyl aldehyde + NADH + H+ (R05234, EC 1.1.1.1). Catalysed by S-(hydroxymethyl)glutathione dehydrogenase / alcohol dehydrogenase: P73_1550, P73_4466; alcohol dehydrogenase, propanol-preferring: P73_0470, P73_4376, P73_4455.
* cis-3-Chloroallyl aldehyde <=> cis-3-Chloroacrylic acid. cis-3-Chloroallyl aldehyde + H2O <=> cis-3-Chloroacrylic acid + 2 H+ (R05238, EC 1.2.1.3). Catalysed by aldehyde dehydrogenase (NAD+): P73_0792, P73_2557, P73_4467, P73_4493.
* 4-Hydroxyphthalate <=> 3-Hydroxybenzoate. 4-Hydroxyphthalate <=> 3-Hydroxybenzoate + CO2 (R05375, EC 4.1.1.55). Catalysed by 4,5-dihydroxyphthalate decarboxylase: P73_2964.
* 3-Vinylcatechol <=> 2-Hydroxy-6-oxoocta-2,4,7-trienoate. 3-Vinylcatechol + Oxygen <=> 2-Hydroxy-6-oxoocta-2,4,7-trienoate (R05404, EC 1.13.11.2). Catalysed by catechol 2,3-dioxygenase: P73_0353.
* Phenylpropanoate <=> cis-3-(Carboxy-ethyl)-3,5-cyclo-hexadiene-1,2-diol. Phenylpropanoate + Oxygen + NADH + H+ <=> cis-3-(Carboxy-ethyl)-3,5-cyclo-hexadiene-1,2-diol + NAD+ (R06782, EC 1.14.12.19). Catalysed by 3-phenylpropionate/trans-cinnamate dioxygenase ferredoxin reductase component: P73_0354, P73_0554, P73_1054, P73_4758.
* 4-Chlorocatechol <=> 3-Chloro-cis,cis-muconate. 4-Chlorocatechol + Oxygen <=> 3-Chloro-cis,cis-muconate (R04258, EC 1.13.11.1). Catalysed by catechol 1,2-dioxygenase: P73_1122.
* 4-Chlorocatechol <=> 5-Chloro-2-hydroxymuconic semialdehyde. 4-Chlorocatechol + Oxygen <=> 5-Chloro-2-hydroxymuconic semialdehyde (R05406, EC 1.13.11.2). Catalysed by catechol 2,3-dioxygenase: P73_0353.
* cis-2-Chloro-4-carboxymethylenebut-2-en-1,4-olide <=> 2-Chloromaleylacetate. cis-2-Chloro-4-carboxymethylenebut-2-en-1,4-olide + H2O <=> 2-Chloromaleylacetate (R05511, EC 3.1.1.45). Catalysed by carboxymethylenebutenolidase: P73_0170.
* trans-4-Carboxymethylenebut-2-en-4-olide <=> 2-Maleylacetate. trans-4-Carboxymethylenebut-2-en-4-olide + H2O <=> 2-Maleylacetate (R06838, EC 3.1.1.45). Catalysed by carboxymethylenebutenolidase: P73_0170.
* Cyanuric acid <=> 1-Carboxybiuret. Cyanuric acid + H2O <=> 1-Carboxybiuret (R12332, EC 3.5.2.15). Catalysed by cyanuric acid amidohydrolase: P73_3150.
* D-Mannonate <=> 2-Dehydro-3-deoxy-D-gluconate. D-Mannonate <=> 2-Dehydro-3-deoxy-D-gluconate + H2O (R05606, EC 4.2.1.8). Catalysed by mannonate dehydratase: P73_1647, P73_1649.
* Trimethylamine N-oxide <=> Trimethylamine. Trimethylamine + NADPH + H+ + Oxygen <=> Trimethylamine N-oxide + NADP+ + H2O (R05623, EC 1.14.13.148). Catalysed by trimethylamine monooxygenase: P73_0139.
* Ferulate <=> Feruloyl-CoA. Ferulate + CoA + ATP <=> Feruloyl-CoA + Products of ATP breakdown (R05744, EC 6.2.1.34). Catalysed by trans-feruloyl-CoA synthase: P73_1468.
* (4S,7R)-4-Isopropenyl-7-methyl-2-oxo-oxepanone <=> (3S)-6-Hydroxy-3-isopropenyl-heptanoate. (4S,7R)-4-Isopropenyl-7-methyl-2-oxo-oxepanone + H2O <=> (3S)-6-Hydroxy-3-isopropenyl-heptanoate (R06392, EC 3.1.1.83). Catalysed by epsilon-lactone hydrolase: P73_3829.
* 2,5-Dichloro-carboxymethylenebut-2-en-4-olide <=> 2,5-Dichloro-4-oxohex-2-enedioate. 2,5-Dichloro-carboxymethylenebut-2-en-4-olide + H2O <=> 2,5-Dichloro-4-oxohex-2-enedioate (R06835, EC 3.1.1.45). Catalysed by carboxymethylenebutenolidase: P73_0170.
* 2,5-Dichloro-4-oxohex-2-enedioate <=> 2-Chloro-3-oxoadipate. 2,5-Dichloro-4-oxohex-2-enedioate + 2 NADH + 2 H+ <=> 2-Chloro-3-oxoadipate + Hydrochloric acid + 2 NAD+ (R06848, EC 1.3.1.32). Catalysed by maleylacetate reductase: P73_0379.
* 1-Hydroxymethylnaphthalene <=> 1-Naphthaldehyde. 1-Hydroxymethylnaphthalene + NAD+ <=> 1-Naphthaldehyde + NADH + H+ (R06917, EC 1.1.1.1). Catalysed by S-(hydroxymethyl)glutathione dehydrogenase / alcohol dehydrogenase: P73_1550, P73_4466; alcohol dehydrogenase, propanol-preferring: P73_0470, P73_4376, P73_4455.
* (2-Naphthyl)methanol <=> 2-Naphthaldehyde. (2-Naphthyl)methanol + NAD+ <=> 2-Naphthaldehyde + NADH + H+ (R06927, EC 1.1.1.1). Catalysed by S-(hydroxymethyl)glutathione dehydrogenase / alcohol dehydrogenase: P73_1550, P73_4466; alcohol dehydrogenase, propanol-preferring: P73_0470, P73_4376, P73_4455.
* (S)-Mandelate <=> alpha-Oxo-benzeneacetic acid. (S)-Mandelate + FMN <=> alpha-Oxo-benzeneacetic acid + Reduced FMN (R07664, EC 1.1.99.31). Catalysed by (S)-mandelate dehydrogenase: P73_2967.
* 3-Hydroxy-5-oxohexanoate <=> 3-Hydroxy-5-oxohexanoyl-CoA. 3-Hydroxy-5-oxohexanoate + Acetyl-CoA <=> 3-Hydroxy-5-oxohexanoyl-CoA + Acetate (R07832, EC 2.8.3.8). Catalysed by acetate CoA/acetoacetate CoA-transferase alpha subunit: P73_0067; acetate CoA/acetoacetate CoA-transferase beta subunit: P73_0066.
* 3-Fluorocatechol <=> 2-Fluoro-cis,cis-muconate. 3-Fluorocatechol + Oxygen <=> 2-Fluoro-cis,cis-muconate (R08114, EC 1.13.11.1). Catalysed by catechol 1,2-dioxygenase: P73_1122.
* 5-Fluoromuconolactone <=> 2-Maleylacetate. 5-Fluoromuconolactone + H2O <=> 2-Maleylacetate + Hydrofluoric acid (R08120, EC 3.1.1.45). Catalysed by carboxymethylenebutenolidase: P73_0170.
* 4-Fluorocatechol <=> 3-Fluoro-cis,cis-muconate. 4-Fluorocatechol + Oxygen <=> 3-Fluoro-cis,cis-muconate (R08115, EC 1.13.11.1). Catalysed by catechol 1,2-dioxygenase: P73_1122.
* 3-Fluoro-cis,cis-muconate <=> 4-Fluoromuconolactone (R08116, EC 5.5.1.1). Catalysed by muconate cycloisomerase: P73_1121.
* 4-Fluoromuconolactone <=> 2-Maleylacetate. 4-Fluoromuconolactone + H2O <=> 2-Maleylacetate + Hydrofluoric acid (R08121, EC 3.1.1.45). Catalysed by carboxymethylenebutenolidase: P73_0170.
* Tetrachlorocatechol <=> Tetrachloro-cis,cis-muconate. Tetrachlorocatechol + Oxygen <=> Tetrachloro-cis,cis-muconate (R09134, EC 1.13.11.1). Catalysed by catechol 1,2-dioxygenase: P73_1122.
* 2,3,5-Trichlorodienelactone <=> 2,3,5-Trichloromaleylacetate. 2,3,5-Trichlorodienelactone + H2O <=> 2,3,5-Trichloromaleylacetate (R09136, EC 3.1.1.45). Catalysed by carboxymethylenebutenolidase: P73_0170.
* 2,3,5-Trichloromaleylacetate <=> 2,4-Dichloro-3-oxoadipate. 2,3,5-Trichloromaleylacetate + 2 NADH + 2 H+ <=> 2,4-Dichloro-3-oxoadipate + 2 NAD+ + Hydrochloric acid (R09137, EC 1.3.1.32). Catalysed by maleylacetate reductase: P73_0379.
* 2,3,5-Trichloromaleylacetate <=> 2,4-Dichloro-3-oxoadipate. 2,3,5-Trichloromaleylacetate + 2 NADPH + 2 H+ <=> 2,4-Dichloro-3-oxoadipate + 2 NADP+ + Hydrochloric acid (R09138, EC 1.3.1.32). Catalysed by maleylacetate reductase: P73_0379.
* 3-Chloro-2-methyldienelactone <=> 3-Chloro-2-methylmaleylacetate. 3-Chloro-2-methyldienelactone + H2O <=> 3-Chloro-2-methylmaleylacetate (R09220, EC 3.1.1.45). Catalysed by carboxymethylenebutenolidase: P73_0170.
* 2-Chloro-5-methyl-cis-dienelactone <=> 2-Chloro-5-methylmaleylacetate. 2-Chloro-5-methyl-cis-dienelactone + H2O <=> 2-Chloro-5-methylmaleylacetate (R09222, EC 3.1.1.45). Catalysed by carboxymethylenebutenolidase: P73_0170.
* 2-Chloro-5-methylmaleylacetate <=> 5-Methylmaleylacetate. 2-Chloro-5-methylmaleylacetate + NADH + H+ <=> 5-Methylmaleylacetate + NAD+ + Hydrochloric acid (R09223, EC 1.3.1.32). Catalysed by maleylacetate reductase: P73_0379.
* 5-Methylmaleylacetate <=> 2-Methyl-3-oxoadipate. 5-Methylmaleylacetate + NADH + H+ <=> 2-Methyl-3-oxoadipate + NAD+ (R09224, EC 1.3.1.32). Catalysed by maleylacetate reductase: P73_0379.
* Methanesulfonic acid <=> Sulfite. Methanesulfonic acid + Reduced FMN + Oxygen <=> FMN + Sulfite + H2O + Formaldehyde (R10206, EC 1.14.14.34, 1.14.14.5). Catalysed by FMN reductase: P73_1129, P73_2004; alkanesulfonate monooxygenase: P73_1434, P73_2081, P73_4043.
* Oxamate <=> Ammonia + Oxalate. Oxamate + H2O <=> Oxalate + Ammonia (R11617, EC 3.5.1.126). Catalysed by oxamate amidohydrolase: P73_4040.

Other genes on the map:
* P73_3499: ferredoxin [K04755]
* P73_4762: ferredoxin [K04755]
* P73_1266: hypothetical protein [K27848; EC 2.3.1.318]

This pathway is Microbial metabolism in diverse environments - Celeribacter indicus.
KEGG pathway cid01120

Modules complete in this genome:
* Ectoine biosynthesis, aspartate => ectoine (M00033)
* Pentose phosphate pathway (Pentose phosphate cycle) (M00004)
* Pentose phosphate pathway, oxidative phase, glucose-6P => ribulose-5P (M00006)
* Pentose phosphate pathway, non-oxidative phase, fructose-6P => ribose-5P (M00007)
* Entner-Doudoroff pathway, glucose-6P => glyceraldehyde-3P + pyruvate (M00008)
* Ethylmalonyl pathway (M00373)
* CAM (Crassulacean acid metabolism), dark (M00168)
* Phthalate degradation, phthalate => protocatechuate (M00623)
* CAM (Crassulacean acid metabolism), light (M00169)
